Fatty acid metabolism - Cydia strobilella (spruce-seed moth)
KEGG pathway cstb01212
Organism: Cydia strobilella (spruce-seed moth) (Eukaryotes > Animals > Insects > Lepidoptera)
The steps and any description are KEGG's general ones. This genome's genes are matched to them by orthology.
Class: Pathway map

## Fatty acid biosynthesis, elongation (module M00083, complete in this genome)
1. Acetyl-[acyl-carrier protein] + Malonyl-[acyl-carrier protein] => Acetoacetyl-[acp]. Acetyl-[acyl-carrier protein] + Malonyl-[acyl-carrier protein] <=> Acetoacetyl-[acp] + CO2 + Acyl-carrier protein (R04355, EC 2.3.1.179, 2.3.1.85). Catalysed by fatty acid synthase, animal type: 134741298, FASN1 (134745403), 134747784, 134748511, 134749886, 134749887, FASN3 (134750225), 134755633; 3-oxoacyl-[acyl-carrier-protein] synthase II: 134742391.
2. Acetoacetyl-[acp] => (3R)-3-Hydroxybutanoyl-[acyl-carrier protein]. (3R)-3-Hydroxybutanoyl-[acyl-carrier protein] + NADP+ <=> Acetoacetyl-[acp] + NADPH + H+ (R04533, EC 2.3.1.85). Catalysed by fatty acid synthase, animal type: 134741298, FASN1, 134747784, 134748511, 134749886, 134749887, FASN3, 134755633.
3. (3R)-3-Hydroxybutanoyl-[acyl-carrier protein] => But-2-enoyl-[acyl-carrier protein]. (3R)-3-Hydroxybutanoyl-[acyl-carrier protein] <=> But-2-enoyl-[acyl-carrier protein] + H2O (R04428, EC 2.3.1.85). Catalysed by fatty acid synthase, animal type: 134741298, FASN1, 134747784, 134748511, 134749886, 134749887, FASN3, 134755633.
4. But-2-enoyl-[acyl-carrier protein] => Butyryl-[acp]. Butyryl-[acp] + NADP+ <=> But-2-enoyl-[acyl-carrier protein] + NADPH + H+ (R04430, EC 2.3.1.85, 1.3.1.-). Catalysed by fatty acid synthase, animal type: 134741298, FASN1, 134747784, 134748511, 134749886, 134749887, FASN3, 134755633; mitochondrial enoyl-[acyl-carrier protein] reductase / trans-2-enoyl-CoA reductase: 134746600.
5. Butyryl-[acp] + Malonyl-[acyl-carrier protein] => 3-Oxohexanoyl-[acp]. Butyryl-[acp] + Malonyl-[acyl-carrier protein] <=> 3-Oxohexanoyl-[acp] + CO2 + Acyl-carrier protein (R04952, EC 2.3.1.179, 2.3.1.85). Catalysed by fatty acid synthase, animal type: 134741298, FASN1, 134747784, 134748511, 134749886, 134749887, FASN3, 134755633; 3-oxoacyl-[acyl-carrier-protein] synthase II: 134742391.
6. 3-Oxohexanoyl-[acp] => (3R)-3-Hydroxyhexanoyl-[acyl-carrier protein]. (3R)-3-Hydroxyhexanoyl-[acyl-carrier protein] + NADP+ <=> 3-Oxohexanoyl-[acp] + NADPH + H+ (R04953, EC 2.3.1.85). Catalysed by fatty acid synthase, animal type: 134741298, FASN1, 134747784, 134748511, 134749886, 134749887, FASN3, 134755633.
7. (3R)-3-Hydroxyhexanoyl-[acyl-carrier protein] => trans-Hex-2-enoyl-[acp]. (3R)-3-Hydroxyhexanoyl-[acyl-carrier protein] <=> trans-Hex-2-enoyl-[acp] + H2O (R04954, EC 2.3.1.85). Catalysed by fatty acid synthase, animal type: 134741298, FASN1, 134747784, 134748511, 134749886, 134749887, FASN3, 134755633.
8. trans-Hex-2-enoyl-[acp] => Hexanoyl-[acp]. Hexanoyl-[acp] + NADP+ <=> trans-Hex-2-enoyl-[acp] + NADPH + H+ (R04956, EC 2.3.1.85, 1.3.1.-). Catalysed by fatty acid synthase, animal type: 134741298, FASN1, 134747784, 134748511, 134749886, 134749887, FASN3, 134755633; mitochondrial enoyl-[acyl-carrier protein] reductase / trans-2-enoyl-CoA reductase: 134746600.
9. Hexanoyl-[acp] + Malonyl-[acyl-carrier protein] => 3-Oxooctanoyl-[acp]. Hexanoyl-[acp] + Malonyl-[acyl-carrier protein] <=> 3-Oxooctanoyl-[acp] + CO2 + Acyl-carrier protein (R04957, EC 2.3.1.179, 2.3.1.85). Catalysed by fatty acid synthase, animal type: 134741298, FASN1, 134747784, 134748511, 134749886, 134749887, FASN3, 134755633; 3-oxoacyl-[acyl-carrier-protein] synthase II: 134742391.
10. 3-Oxooctanoyl-[acp] => (3R)-3-Hydroxyoctanoyl-[acyl-carrier protein]. (3R)-3-Hydroxyoctanoyl-[acyl-carrier protein] + NADP+ <=> 3-Oxooctanoyl-[acp] + NADPH + H+ (R04536, EC 2.3.1.85). Catalysed by fatty acid synthase, animal type: 134741298, FASN1, 134747784, 134748511, 134749886, 134749887, FASN3, 134755633.
11. (3R)-3-Hydroxyoctanoyl-[acyl-carrier protein] => trans-Oct-2-enoyl-[acp]. (3R)-3-Hydroxyoctanoyl-[acyl-carrier protein] <=> trans-Oct-2-enoyl-[acp] + H2O (R04537, EC 2.3.1.85). Catalysed by fatty acid synthase, animal type: 134741298, FASN1, 134747784, 134748511, 134749886, 134749887, FASN3, 134755633.
12. trans-Oct-2-enoyl-[acp] => Octanoyl-[acp]. Octanoyl-[acp] + NADP+ <=> trans-Oct-2-enoyl-[acp] + NADPH + H+ (R04959, EC 2.3.1.85, 1.3.1.-). Catalysed by fatty acid synthase, animal type: 134741298, FASN1, 134747784, 134748511, 134749886, 134749887, FASN3, 134755633; mitochondrial enoyl-[acyl-carrier protein] reductase / trans-2-enoyl-CoA reductase: 134746600.
13. Octanoyl-[acp] + Malonyl-[acyl-carrier protein] => 3-Oxodecanoyl-[acp]. Octanoyl-[acp] + Malonyl-[acyl-carrier protein] <=> 3-Oxodecanoyl-[acp] + CO2 + Acyl-carrier protein (R04960, EC 2.3.1.179, 2.3.1.85). Catalysed by fatty acid synthase, animal type: 134741298, FASN1, 134747784, 134748511, 134749886, 134749887, FASN3, 134755633; 3-oxoacyl-[acyl-carrier-protein] synthase II: 134742391.
14. 3-Oxodecanoyl-[acp] => (3R)-3-Hydroxydecanoyl-[acyl-carrier protein]. (3R)-3-Hydroxydecanoyl-[acyl-carrier protein] + NADP+ <=> 3-Oxodecanoyl-[acp] + NADPH (R04534, EC 2.3.1.85). Catalysed by fatty acid synthase, animal type: 134741298, FASN1, 134747784, 134748511, 134749886, 134749887, FASN3, 134755633.
15. (3R)-3-Hydroxydecanoyl-[acyl-carrier protein] => trans-Dec-2-enoyl-[acp]. (3R)-3-Hydroxydecanoyl-[acyl-carrier protein] <=> trans-Dec-2-enoyl-[acp] + H2O (R04535, EC 2.3.1.85). Catalysed by fatty acid synthase, animal type: 134741298, FASN1, 134747784, 134748511, 134749886, 134749887, FASN3, 134755633.
16. trans-Dec-2-enoyl-[acp] => Decanoyl-[acp]. Decanoyl-[acp] + NADP+ <=> trans-Dec-2-enoyl-[acp] + NADPH + H+ (R04962, EC 2.3.1.85, 1.3.1.-). Catalysed by fatty acid synthase, animal type: 134741298, FASN1, 134747784, 134748511, 134749886, 134749887, FASN3, 134755633; mitochondrial enoyl-[acyl-carrier protein] reductase / trans-2-enoyl-CoA reductase: 134746600.
17. Decanoyl-[acp] + Malonyl-[acyl-carrier protein] => 3-Oxododecanoyl-[acp]. Decanoyl-[acp] + Malonyl-[acyl-carrier protein] <=> 3-Oxododecanoyl-[acp] + CO2 + Acyl-carrier protein (R04963, EC 2.3.1.179, 2.3.1.85). Catalysed by fatty acid synthase, animal type: 134741298, FASN1, 134747784, 134748511, 134749886, 134749887, FASN3, 134755633; 3-oxoacyl-[acyl-carrier-protein] synthase II: 134742391.
18. 3-Oxododecanoyl-[acp] => (3R)-3-Hydroxydodecanoyl-[acyl-carrier protein]. (3R)-3-Hydroxydodecanoyl-[acyl-carrier protein] + NADP+ <=> 3-Oxododecanoyl-[acp] + NADPH + H+ (R04964, EC 2.3.1.85). Catalysed by fatty acid synthase, animal type: 134741298, FASN1, 134747784, 134748511, 134749886, 134749887, FASN3, 134755633.
19. (3R)-3-Hydroxydodecanoyl-[acyl-carrier protein] => trans-Dodec-2-enoyl-[acp]. (3R)-3-Hydroxydodecanoyl-[acyl-carrier protein] <=> trans-Dodec-2-enoyl-[acp] + H2O (R04965, EC 2.3.1.85). Catalysed by fatty acid synthase, animal type: 134741298, FASN1, 134747784, 134748511, 134749886, 134749887, FASN3, 134755633.
20. trans-Dodec-2-enoyl-[acp] => Dodecanoyl-[acyl-carrier protein]. Dodecanoyl-[acyl-carrier protein] + NADP+ <=> trans-Dodec-2-enoyl-[acp] + NADPH + H+ (R04725, EC 2.3.1.85, 1.3.1.-). Catalysed by fatty acid synthase, animal type: 134741298, FASN1, 134747784, 134748511, 134749886, 134749887, FASN3, 134755633; mitochondrial enoyl-[acyl-carrier protein] reductase / trans-2-enoyl-CoA reductase: 134746600.
21. Dodecanoyl-[acyl-carrier protein] + Malonyl-[acyl-carrier protein] => 3-Oxotetradecanoyl-[acp]. Dodecanoyl-[acyl-carrier protein] + Malonyl-[acyl-carrier protein] <=> 3-Oxotetradecanoyl-[acp] + CO2 + Acyl-carrier protein (R04726, EC 2.3.1.179, 2.3.1.85). Catalysed by fatty acid synthase, animal type: 134741298, FASN1, 134747784, 134748511, 134749886, 134749887, FASN3, 134755633; 3-oxoacyl-[acyl-carrier-protein] synthase II: 134742391.
22. 3-Oxotetradecanoyl-[acp] => (3R)-3-Hydroxytetradecanoyl-[acyl-carrier protein]. (3R)-3-Hydroxytetradecanoyl-[acyl-carrier protein] + NADP+ <=> 3-Oxotetradecanoyl-[acp] + NADPH + H+ (R04566, EC 2.3.1.85). Catalysed by fatty acid synthase, animal type: 134741298, FASN1, 134747784, 134748511, 134749886, 134749887, FASN3, 134755633.
23. (3R)-3-Hydroxytetradecanoyl-[acyl-carrier protein] => trans-Tetradec-2-enoyl-[acp]. (3R)-3-Hydroxytetradecanoyl-[acyl-carrier protein] <=> trans-Tetradec-2-enoyl-[acp] + H2O (R04568, EC 2.3.1.85). Catalysed by fatty acid synthase, animal type: 134741298, FASN1, 134747784, 134748511, 134749886, 134749887, FASN3, 134755633.
24. trans-Tetradec-2-enoyl-[acp] => Tetradecanoyl-[acp]. Tetradecanoyl-[acp] + NADP+ <=> trans-Tetradec-2-enoyl-[acp] + NADPH + H+ (R04967, EC 2.3.1.85, 1.3.1.-). Catalysed by fatty acid synthase, animal type: 134741298, FASN1, 134747784, 134748511, 134749886, 134749887, FASN3, 134755633; mitochondrial enoyl-[acyl-carrier protein] reductase / trans-2-enoyl-CoA reductase: 134746600.
25. Tetradecanoyl-[acp] + Malonyl-[acyl-carrier protein] => 3-Oxohexadecanoyl-[acp]. Tetradecanoyl-[acp] + Malonyl-[acyl-carrier protein] <=> 3-Oxohexadecanoyl-[acp] + CO2 + Acyl-carrier protein (R04968, EC 2.3.1.179, 2.3.1.85). Catalysed by fatty acid synthase, animal type: 134741298, FASN1, 134747784, 134748511, 134749886, 134749887, FASN3, 134755633; 3-oxoacyl-[acyl-carrier-protein] synthase II: 134742391.
26. 3-Oxohexadecanoyl-[acp] => (3R)-3-Hydroxypalmitoyl-[acyl-carrier protein]. (3R)-3-Hydroxypalmitoyl-[acyl-carrier protein] + NADP+ <=> 3-Oxohexadecanoyl-[acp] + NADPH + H+ (R04543, EC 2.3.1.85). Catalysed by fatty acid synthase, animal type: 134741298, FASN1, 134747784, 134748511, 134749886, 134749887, FASN3, 134755633.
27. (3R)-3-Hydroxypalmitoyl-[acyl-carrier protein] => trans-Hexadec-2-enoyl-[acp]. (3R)-3-Hydroxypalmitoyl-[acyl-carrier protein] <=> trans-Hexadec-2-enoyl-[acp] + H2O (R04544, EC 2.3.1.85). Catalysed by fatty acid synthase, animal type: 134741298, FASN1, 134747784, 134748511, 134749886, 134749887, FASN3, 134755633.
28. trans-Hexadec-2-enoyl-[acp] => Hexadecanoyl-[acp]. Hexadecanoyl-[acp] + NADP+ <=> trans-Hexadec-2-enoyl-[acp] + NADPH + H+ (R04970, EC 2.3.1.85, 1.3.1.-). Catalysed by fatty acid synthase, animal type: 134741298, FASN1, 134747784, 134748511, 134749886, 134749887, FASN3, 134755633; mitochondrial enoyl-[acyl-carrier protein] reductase / trans-2-enoyl-CoA reductase: 134746600.

## beta-Oxidation (module M00087, complete in this genome)
1. Palmitoyl-CoA => trans-Hexadec-2-enoyl-CoA. Palmitoyl-CoA + FAD <=> trans-Hexadec-2-enoyl-CoA + FADH2 (R01279, EC 1.3.3.6, 1.3.8.7, 1.3.8.9). Catalysed by acyl-CoA oxidase: Acox3 (134741919), 134741925, 134756073, 134756074, ACOX1 (134756085), 134756086; acyl-CoA dehydrogenase: Mcad (134754350); very long chain acyl-CoA dehydrogenase: Acadvl (134756109).
2. trans-Hexadec-2-enoyl-CoA <=> (S)-3-Hydroxyhexadecanoyl-CoA. (S)-3-Hydroxyhexadecanoyl-CoA <=> trans-Hexadec-2-enoyl-CoA + H2O (R04738, EC 4.2.1.17). Catalysed by enoyl-CoA hydratase: Echs1 (134744131); enoyl-CoA hydratase / long-chain 3-hydroxyacyl-CoA dehydrogenase: Mtpalpha (134741050).
3. (S)-3-Hydroxyhexadecanoyl-CoA <=> 3-Oxopalmitoyl-CoA. (S)-3-Hydroxyhexadecanoyl-CoA + NAD+ <=> 3-Oxopalmitoyl-CoA + NADH + H+ (R04737, EC 1.1.1.211, 1.1.1.35). Catalysed by 3-hydroxyacyl-CoA dehydrogenase: 3HCD (134746828), 134746829; enoyl-CoA hydratase / long-chain 3-hydroxyacyl-CoA dehydrogenase: Mtpalpha.
4. 3-Oxopalmitoyl-CoA <=> Tetradecanoyl-CoA + Acetyl-CoA. Tetradecanoyl-CoA + Acetyl-CoA <=> CoA + 3-Oxopalmitoyl-CoA (R03991, EC 2.3.1.16). Catalysed by acetyl-CoA acyltransferase 2: 134749284, 134749315, yip2 (134749583); acetyl-CoA acyltransferase: Mtpbeta (134751199).
5. Tetradecanoyl-CoA => trans-Tetradec-2-enoyl-CoA. Tetradecanoyl-CoA + FAD <=> trans-Tetradec-2-enoyl-CoA + FADH2 (R03990, EC 1.3.3.6, 1.3.8.7, 1.3.8.9). Catalysed by acyl-CoA oxidase: Acox3, 134741925, 134756073, 134756074, ACOX1, 134756086; acyl-CoA dehydrogenase: Mcad; very long chain acyl-CoA dehydrogenase: Acadvl.
6. trans-Tetradec-2-enoyl-CoA <=> (S)-3-Hydroxytetradecanoyl-CoA. (S)-3-Hydroxytetradecanoyl-CoA <=> trans-Tetradec-2-enoyl-CoA + H2O (R04740, EC 4.2.1.17). Catalysed by enoyl-CoA hydratase: Echs1; enoyl-CoA hydratase / long-chain 3-hydroxyacyl-CoA dehydrogenase: Mtpalpha.
7. (S)-3-Hydroxytetradecanoyl-CoA <=> 3-Oxotetradecanoyl-CoA. (S)-3-Hydroxytetradecanoyl-CoA + NAD+ <=> 3-Oxotetradecanoyl-CoA + NADH (R04739, EC 1.1.1.211, 1.1.1.35). Catalysed by 3-hydroxyacyl-CoA dehydrogenase: 3HCD, 134746829; enoyl-CoA hydratase / long-chain 3-hydroxyacyl-CoA dehydrogenase: Mtpalpha.
8. 3-Oxotetradecanoyl-CoA <=> Lauroyl-CoA + Acetyl-CoA. Lauroyl-CoA + Acetyl-CoA <=> CoA + 3-Oxotetradecanoyl-CoA (R03858, EC 2.3.1.16). Catalysed by acetyl-CoA acyltransferase 2: 134749284, 134749315, yip2; acetyl-CoA acyltransferase: Mtpbeta.
9. Lauroyl-CoA => 2-trans-Dodecenoyl-CoA. Lauroyl-CoA + FAD <=> 2-trans-Dodecenoyl-CoA + FADH2 (R03857, EC 1.3.3.6, 1.3.8.7). Catalysed by acyl-CoA oxidase: Acox3, 134741925, 134756073, 134756074, ACOX1, 134756086; acyl-CoA dehydrogenase: Mcad.
10. 2-trans-Dodecenoyl-CoA <=> (S)-3-Hydroxydodecanoyl-CoA. (S)-3-Hydroxydodecanoyl-CoA <=> 2-trans-Dodecenoyl-CoA + H2O (R04170, EC 4.2.1.17). Catalysed by enoyl-CoA hydratase: Echs1; enoyl-CoA hydratase / long-chain 3-hydroxyacyl-CoA dehydrogenase: Mtpalpha.
11. (S)-3-Hydroxydodecanoyl-CoA <=> 3-Oxododecanoyl-CoA. (S)-3-Hydroxydodecanoyl-CoA + NAD+ <=> 3-Oxododecanoyl-CoA + NADH + H+ (R04741, EC 1.1.1.211, 1.1.1.35). Catalysed by 3-hydroxyacyl-CoA dehydrogenase: 3HCD, 134746829; enoyl-CoA hydratase / long-chain 3-hydroxyacyl-CoA dehydrogenase: Mtpalpha.
12. 3-Oxododecanoyl-CoA <=> Decanoyl-CoA + Acetyl-CoA. Decanoyl-CoA + Acetyl-CoA <=> CoA + 3-Oxododecanoyl-CoA (R04742, EC 2.3.1.16). Catalysed by acetyl-CoA acyltransferase 2: 134749284, 134749315, yip2; acetyl-CoA acyltransferase: Mtpbeta.
13. Decanoyl-CoA => trans-Dec-2-enoyl-CoA. Decanoyl-CoA + FAD <=> trans-Dec-2-enoyl-CoA + FADH2 (R04754, EC 1.3.3.6, 1.3.8.7). Catalysed by acyl-CoA oxidase: Acox3, 134741925, 134756073, 134756074, ACOX1, 134756086; acyl-CoA dehydrogenase: Mcad.
14. trans-Dec-2-enoyl-CoA <=> (S)-Hydroxydecanoyl-CoA. (S)-Hydroxydecanoyl-CoA <=> trans-Dec-2-enoyl-CoA + H2O (R04744, EC 4.2.1.17). Catalysed by enoyl-CoA hydratase: Echs1; enoyl-CoA hydratase / long-chain 3-hydroxyacyl-CoA dehydrogenase: Mtpalpha.
15. (S)-Hydroxydecanoyl-CoA <=> 3-Oxodecanoyl-CoA. (S)-Hydroxydecanoyl-CoA + NAD+ <=> 3-Oxodecanoyl-CoA + NADH + H+ (R04743, EC 1.1.1.211, 1.1.1.35). Catalysed by 3-hydroxyacyl-CoA dehydrogenase: 3HCD, 134746829; enoyl-CoA hydratase / long-chain 3-hydroxyacyl-CoA dehydrogenase: Mtpalpha.
16. 3-Oxodecanoyl-CoA <=> Octanoyl-CoA + Acetyl-CoA. Octanoyl-CoA + Acetyl-CoA <=> CoA + 3-Oxodecanoyl-CoA (R03778, EC 2.3.1.16). Catalysed by acetyl-CoA acyltransferase 2: 134749284, 134749315, yip2; acetyl-CoA acyltransferase: Mtpbeta.
17. Octanoyl-CoA => trans-Oct-2-enoyl-CoA. Octanoyl-CoA + FAD <=> trans-Oct-2-enoyl-CoA + FADH2 (R03777, EC 1.3.3.6, 1.3.8.7). Catalysed by acyl-CoA oxidase: Acox3, 134741925, 134756073, 134756074, ACOX1, 134756086; acyl-CoA dehydrogenase: Mcad.
18. trans-Oct-2-enoyl-CoA <=> (S)-3-Hydroxyoctanoyl-CoA. (S)-3-Hydroxyoctanoyl-CoA <=> trans-Oct-2-enoyl-CoA + H2O (R04746, EC 4.2.1.17). Catalysed by enoyl-CoA hydratase: Echs1; enoyl-CoA hydratase / long-chain 3-hydroxyacyl-CoA dehydrogenase: Mtpalpha.
19. (S)-3-Hydroxyoctanoyl-CoA <=> 3-Oxooctanoyl-CoA. (S)-3-Hydroxyoctanoyl-CoA + NAD+ <=> 3-Oxooctanoyl-CoA + NADH + H+ (R04745, EC 1.1.1.211, 1.1.1.35). Catalysed by 3-hydroxyacyl-CoA dehydrogenase: 3HCD, 134746829; enoyl-CoA hydratase / long-chain 3-hydroxyacyl-CoA dehydrogenase: Mtpalpha.
20. 3-Oxooctanoyl-CoA <=> Hexanoyl-CoA + Acetyl-CoA. Hexanoyl-CoA + Acetyl-CoA <=> CoA + 3-Oxooctanoyl-CoA (R04747, EC 2.3.1.16). Catalysed by acetyl-CoA acyltransferase 2: 134749284, 134749315, yip2; acetyl-CoA acyltransferase: Mtpbeta.
21. Hexanoyl-CoA => trans-Hex-2-enoyl-CoA. Hexanoyl-CoA + FAD <=> trans-Hex-2-enoyl-CoA + FADH2 (R04751, EC 1.3.3.6, 1.3.8.1, 1.3.8.5, 1.3.8.7). Catalysed by acyl-CoA oxidase: Acox3, 134741925, 134756073, 134756074, ACOX1, 134756086; butyryl-CoA dehydrogenase: Arc42 (134750194); acyl-CoA dehydrogenase: Mcad; short-chain 2-methylacyl-CoA dehydrogenase: Acade (134744618).
22. trans-Hex-2-enoyl-CoA <=> (S)-Hydroxyhexanoyl-CoA. (S)-Hydroxyhexanoyl-CoA <=> trans-Hex-2-enoyl-CoA + H2O (R04749, EC 4.2.1.17). Catalysed by enoyl-CoA hydratase: Echs1; enoyl-CoA hydratase / long-chain 3-hydroxyacyl-CoA dehydrogenase: Mtpalpha.
23. (S)-Hydroxyhexanoyl-CoA <=> 3-Oxohexanoyl-CoA. (S)-Hydroxyhexanoyl-CoA + NAD+ <=> 3-Oxohexanoyl-CoA + NADH + H+ (R04748, EC 1.1.1.211, 1.1.1.35). Catalysed by 3-hydroxyacyl-CoA dehydrogenase: 3HCD, 134746829; enoyl-CoA hydratase / long-chain 3-hydroxyacyl-CoA dehydrogenase: Mtpalpha.
24. 3-Oxohexanoyl-CoA <=> Butanoyl-CoA + Acetyl-CoA. Acetyl-CoA + Butanoyl-CoA <=> CoA + 3-Oxohexanoyl-CoA (R01177, EC 2.3.1.16, 2.3.1.9). Catalysed by acetyl-CoA C-acetyltransferase: Acat1 (134744601); acetyl-CoA acyltransferase 2: 134749284, 134749315, yip2; acetyl-CoA acyltransferase: Mtpbeta.
25. Butanoyl-CoA <=> Crotonoyl-CoA. Butanoyl-CoA + FAD <=> FADH2 + Crotonoyl-CoA (R01175, EC 1.3.3.6, 1.3.8.1, 1.3.8.7). Catalysed by acyl-CoA oxidase: Acox3, 134741925, 134756073, 134756074, ACOX1, 134756086; butyryl-CoA dehydrogenase: Arc42; acyl-CoA dehydrogenase: Mcad; short-chain 2-methylacyl-CoA dehydrogenase: Acade.
26. Crotonoyl-CoA <=> (S)-3-Hydroxybutanoyl-CoA. (S)-3-Hydroxybutanoyl-CoA <=> Crotonoyl-CoA + H2O (R03026, EC 4.2.1.17). Catalysed by enoyl-CoA hydratase: Echs1; enoyl-CoA hydratase / long-chain 3-hydroxyacyl-CoA dehydrogenase: Mtpalpha.
27. (S)-3-Hydroxybutanoyl-CoA <=> Acetoacetyl-CoA. (S)-3-Hydroxybutanoyl-CoA + NAD+ <=> Acetoacetyl-CoA + NADH + H+ (R01975, EC 1.1.1.35). Catalysed by 3-hydroxyacyl-CoA dehydrogenase: 3HCD, 134746829.
28. Acetoacetyl-CoA <=> Acetyl-CoA. 2 Acetyl-CoA <=> CoA + Acetoacetyl-CoA (R00238, EC 2.3.1.16, 2.3.1.9). Catalysed by acetyl-CoA C-acetyltransferase: Acat1; acetyl-CoA acyltransferase 2: 134749284, 134749315, yip2; acetyl-CoA acyltransferase: Mtpbeta.

## Fatty acid elongation in mitochondria (module M00085, complete in this genome)
1. Acyl-CoA + Acetyl-CoA => 3-Oxoacyl-CoA. Acyl-CoA + Acetyl-CoA <=> CoA + 3-Oxoacyl-CoA (R00391, EC 2.3.1.16). Catalysed by acetyl-CoA acyltransferase 2: 134749284, 134749315, yip2; acetyl-CoA acyltransferase: Mtpbeta.
2. 3-Oxoacyl-CoA => (3S)-3-Hydroxyacyl-CoA. (3S)-3-Hydroxyacyl-CoA + NAD+ <=> 3-Oxoacyl-CoA + NADH + H+ (R01778, EC 1.1.1.211, 1.1.1.35). Catalysed by 3-hydroxyacyl-CoA dehydrogenase: 3HCD, 134746829; enoyl-CoA hydratase / long-chain 3-hydroxyacyl-CoA dehydrogenase: Mtpalpha.
3. (3S)-3-Hydroxyacyl-CoA => trans-2,3-Dehydroacyl-CoA. (3S)-3-Hydroxyacyl-CoA <=> trans-2,3-Dehydroacyl-CoA + H2O (R02685, EC 4.2.1.17). Catalysed by enoyl-CoA hydratase: Echs1; enoyl-CoA hydratase / long-chain 3-hydroxyacyl-CoA dehydrogenase: Mtpalpha.
4. trans-2,3-Dehydroacyl-CoA => Acyl-CoA. Acyl-CoA + NADP+ <=> trans-2,3-Dehydroacyl-CoA + NADPH + H+ (R07162, EC 1.3.1.38). Catalysed by mitochondrial enoyl-[acyl-carrier protein] reductase / trans-2-enoyl-CoA reductase: 134746600.
5. From the substrate of step 1: Butanoyl-CoA + Acetyl-CoA <=> 3-Oxohexanoyl-CoA. Reaction R01177 (Acat1, 134749284, 134749315, yip2, Mtpbeta), as in step 24 of module M00087.
6. 3-Oxohexanoyl-CoA <=> (S)-Hydroxyhexanoyl-CoA. Reaction R04748 (3HCD, 134746829, Mtpalpha), as in step 23 of module M00087.
7. (S)-Hydroxyhexanoyl-CoA <=> trans-Hex-2-enoyl-CoA. Reaction R04749 (Echs1, Mtpalpha), as in step 22 of module M00087.
8. trans-Hex-2-enoyl-CoA => Hexanoyl-CoA. trans-Hex-2-enoyl-CoA + NADPH + H+ <=> Hexanoyl-CoA + NADP+ (R06985, EC 1.3.1.38). Catalysed by mitochondrial enoyl-[acyl-carrier protein] reductase / trans-2-enoyl-CoA reductase: 134746600.
9. Hexanoyl-CoA + Acetyl-CoA <=> 3-Oxooctanoyl-CoA. Reaction R04747 (134749284, 134749315, yip2, Mtpbeta), as in step 20 of module M00087.
10. 3-Oxooctanoyl-CoA <=> (S)-3-Hydroxyoctanoyl-CoA. Reaction R04745 (3HCD, 134746829, Mtpalpha), as in step 19 of module M00087.
11. (S)-3-Hydroxyoctanoyl-CoA <=> trans-Oct-2-enoyl-CoA. Reaction R04746 (Echs1, Mtpalpha), as in step 18 of module M00087.
12. trans-Oct-2-enoyl-CoA => Octanoyl-CoA. Octanoyl-CoA + NADP+ <=> trans-Oct-2-enoyl-CoA + NADPH + H+ (R03776, EC 1.3.1.38). Catalysed by mitochondrial enoyl-[acyl-carrier protein] reductase / trans-2-enoyl-CoA reductase: 134746600.
13. Octanoyl-CoA + Acetyl-CoA <=> 3-Oxodecanoyl-CoA. Reaction R03778 (134749284, 134749315, yip2, Mtpbeta), as in step 16 of module M00087.
14. 3-Oxodecanoyl-CoA <=> (S)-Hydroxydecanoyl-CoA. Reaction R04743 (3HCD, 134746829, Mtpalpha), as in step 15 of module M00087.
15. (S)-Hydroxydecanoyl-CoA <=> trans-Dec-2-enoyl-CoA. Reaction R04744 (Echs1, Mtpalpha), as in step 14 of module M00087.
16. trans-Dec-2-enoyl-CoA => Decanoyl-CoA. Decanoyl-CoA + NADP+ <=> trans-Dec-2-enoyl-CoA + NADPH + H+ (R04753, EC 1.3.1.38). Catalysed by mitochondrial enoyl-[acyl-carrier protein] reductase / trans-2-enoyl-CoA reductase: 134746600.
17. Decanoyl-CoA + Acetyl-CoA <=> 3-Oxododecanoyl-CoA. Reaction R04742 (134749284, 134749315, yip2, Mtpbeta), as in step 12 of module M00087.
18. 3-Oxododecanoyl-CoA <=> (S)-3-Hydroxydodecanoyl-CoA. Reaction R04741 (3HCD, 134746829, Mtpalpha), as in step 11 of module M00087.
19. (S)-3-Hydroxydodecanoyl-CoA <=> 2-trans-Dodecenoyl-CoA. Reaction R04170 (Echs1, Mtpalpha), as in step 10 of module M00087.
20. 2-trans-Dodecenoyl-CoA => Lauroyl-CoA. Lauroyl-CoA + NADP+ <=> 2-trans-Dodecenoyl-CoA + NADPH + H+ (R03856, EC 1.3.1.38). Catalysed by mitochondrial enoyl-[acyl-carrier protein] reductase / trans-2-enoyl-CoA reductase: 134746600.
21. Lauroyl-CoA + Acetyl-CoA <=> 3-Oxotetradecanoyl-CoA. Reaction R03858 (134749284, 134749315, yip2, Mtpbeta), as in step 8 of module M00087.
22. 3-Oxotetradecanoyl-CoA <=> (S)-3-Hydroxytetradecanoyl-CoA. Reaction R04739 (3HCD, 134746829, Mtpalpha), as in step 7 of module M00087.
23. (S)-3-Hydroxytetradecanoyl-CoA <=> trans-Tetradec-2-enoyl-CoA. Reaction R04740 (Echs1, Mtpalpha), as in step 6 of module M00087.
24. trans-Tetradec-2-enoyl-CoA => Tetradecanoyl-CoA. Tetradecanoyl-CoA + NADP+ <=> trans-Tetradec-2-enoyl-CoA + NADPH + H+ (R03989, EC 1.3.1.38). Catalysed by mitochondrial enoyl-[acyl-carrier protein] reductase / trans-2-enoyl-CoA reductase: 134746600.
25. Tetradecanoyl-CoA + Acetyl-CoA <=> 3-Oxopalmitoyl-CoA. Reaction R03991 (134749284, 134749315, yip2, Mtpbeta), as in step 4 of module M00087.
26. 3-Oxopalmitoyl-CoA <=> (S)-3-Hydroxyhexadecanoyl-CoA. Reaction R04737 (3HCD, 134746829, Mtpalpha), as in step 3 of module M00087.
27. (S)-3-Hydroxyhexadecanoyl-CoA <=> trans-Hexadec-2-enoyl-CoA. Reaction R04738 (Echs1, Mtpalpha), as in step 2 of module M00087.
28. trans-Hexadec-2-enoyl-CoA => Palmitoyl-CoA. Palmitoyl-CoA + NADP+ <=> trans-Hexadec-2-enoyl-CoA + NADPH + H+ (R01278, EC 1.3.1.38). Catalysed by mitochondrial enoyl-[acyl-carrier protein] reductase / trans-2-enoyl-CoA reductase: 134746600.

## beta-Oxidation, peroxisome, VLCFA (module M00861, complete in this genome)
1. (6Z,9Z,12Z,15Z,18Z,21Z)-Tetracosahexaenoyl-CoA => (2E,6Z,9Z,12Z,15Z,18Z,21Z)-Tetracosaheptaenoyl-CoA. (6Z,9Z,12Z,15Z,18Z,21Z)-Tetracosahexaenoyl-CoA + Oxygen <=> (2E,6Z,9Z,12Z,15Z,18Z,21Z)-Tetracosaheptaenoyl-CoA + Hydrogen peroxide (R07934, EC 1.3.3.6). Catalysed by acyl-CoA oxidase: Acox3, 134741925, 134756073, 134756074, ACOX1, 134756086.
2. (2E,6Z,9Z,12Z,15Z,18Z,21Z)-Tetracosaheptaenoyl-CoA => (3R,6Z,9Z,12Z,15Z,18Z,21Z)-3-Hydroxytetracosahexaenoyl-CoA. (3R,6Z,9Z,12Z,15Z,18Z,21Z)-3-Hydroxytetracosahexaenoyl-CoA <=> (2E,6Z,9Z,12Z,15Z,18Z,21Z)-Tetracosaheptaenoyl-CoA + H2O (R07935, EC 4.2.1.119). Catalysed by (3R)-3-hydroxyacyl-CoA dehydrogenase / 3a,7a,12a-trihydroxy-5b-cholest-24-enoyl-CoA hydratase / enoyl-CoA hydratase 2: 134749381.
3. (3R,6Z,9Z,12Z,15Z,18Z,21Z)-3-Hydroxytetracosahexaenoyl-CoA => (6Z,9Z,12Z,15Z,18Z,21Z)-3-Oxotetracosahexaenoyl-CoA. (3R,6Z,9Z,12Z,15Z,18Z,21Z)-3-Hydroxytetracosahexaenoyl-CoA + NAD+ <=> (6Z,9Z,12Z,15Z,18Z,21Z)-3-Oxotetracosahexaenoyl-CoA + NADH + H+ (R07936, EC 1.1.1.-). Catalysed by (3R)-3-hydroxyacyl-CoA dehydrogenase / 3a,7a,12a-trihydroxy-5b-cholest-24-enoyl-CoA hydratase / enoyl-CoA hydratase 2: 134749381.
4. (6Z,9Z,12Z,15Z,18Z,21Z)-3-Oxotetracosahexaenoyl-CoA => (4Z,7Z,10Z,13Z,16Z,19Z)-Docosahexaenoyl-CoA. (4Z,7Z,10Z,13Z,16Z,19Z)-Docosahexaenoyl-CoA + Acetyl-CoA <=> CoA + (6Z,9Z,12Z,15Z,18Z,21Z)-3-Oxotetracosahexaenoyl-CoA (R07937, EC 2.3.1.176). Catalysed by sterol carrier protein 2: 134746427, 134746477.
5. New starting compound: (6Z,9Z,12Z,15Z,18Z)-Tetracosapentaenoyl-CoA => (2E,6Z,9Z,12Z,15Z,18Z)-Tetracosahexaenoyl-CoA. (6Z,9Z,12Z,15Z,18Z)-Tetracosapentaenoyl-CoA + Oxygen <=> (2E,6Z,9Z,12Z,15Z,18Z)-Tetracosahexaenoyl-CoA + Hydrogen peroxide (R07950, EC 1.3.3.6). Catalysed by acyl-CoA oxidase: Acox3, 134741925, 134756073, 134756074, ACOX1, 134756086.
6. (2E,6Z,9Z,12Z,15Z,18Z)-Tetracosahexaenoyl-CoA => (3R,6Z,9Z,12Z,15Z,18Z)-3-Hydroxytetracosapentaenoyl-CoA. (3R,6Z,9Z,12Z,15Z,18Z)-3-Hydroxytetracosapentaenoyl-CoA <=> (2E,6Z,9Z,12Z,15Z,18Z)-Tetracosahexaenoyl-CoA + H2O (R07951, EC 4.2.1.119). Catalysed by (3R)-3-hydroxyacyl-CoA dehydrogenase / 3a,7a,12a-trihydroxy-5b-cholest-24-enoyl-CoA hydratase / enoyl-CoA hydratase 2: 134749381.
7. (3R,6Z,9Z,12Z,15Z,18Z)-3-Hydroxytetracosapentaenoyl-CoA => (6Z,9Z,12Z,15Z,18Z)-3-Oxotetracosapentaenoyl-CoA. (3R,6Z,9Z,12Z,15Z,18Z)-3-Hydroxytetracosapentaenoyl-CoA + NAD+ <=> (6Z,9Z,12Z,15Z,18Z)-3-Oxotetracosapentaenoyl-CoA + NADH + H+ (R07952, EC 1.1.1.-). Catalysed by (3R)-3-hydroxyacyl-CoA dehydrogenase / 3a,7a,12a-trihydroxy-5b-cholest-24-enoyl-CoA hydratase / enoyl-CoA hydratase 2: 134749381.
8. (6Z,9Z,12Z,15Z,18Z)-3-Oxotetracosapentaenoyl-CoA => (4Z,7Z,10Z,13Z,16Z)-Docosapentaenoyl-CoA. (4Z,7Z,10Z,13Z,16Z)-Docosapentaenoyl-CoA + Acetyl-CoA <=> CoA + (6Z,9Z,12Z,15Z,18Z)-3-Oxotetracosapentaenoyl-CoA (R07953, EC 2.3.1.176). Catalysed by sterol carrier protein 2: 134746427, 134746477.

## Fatty acid biosynthesis, initiation (module M00082, complete in this genome)
1. Acetyl-CoA => Malonyl-CoA. ATP + Acetyl-CoA + HCO3- <=> ADP + Orthophosphate + Malonyl-CoA (R00742, EC 6.4.1.2). Catalysed by acetyl-CoA carboxylase / biotin carboxylase 1: ACC (134753616).
2. Malonyl-CoA => Malonyl-[acyl-carrier protein]. Malonyl-CoA + Acyl-carrier protein <=> CoA + Malonyl-[acyl-carrier protein] (R01626, EC 2.3.1.39, 2.3.1.85). Catalysed by [acyl-carrier-protein] S-malonyltransferase: beg (134756091); fatty acid synthase, animal type: 134741298, FASN1, 134747784, 134748511, 134749886, 134749887, FASN3, 134755633.
3. From the substrate of step 1: Acetyl-CoA => Acetyl-[acyl-carrier protein]. Acetyl-CoA + Acyl-carrier protein <=> CoA + Acetyl-[acyl-carrier protein] (R01624, EC 2.3.1.85). Catalysed by fatty acid synthase, animal type: 134741298, FASN1, 134747784, 134748511, 134749886, 134749887, FASN3, 134755633.
4. Acetyl-[acyl-carrier protein] + Malonyl-[acyl-carrier protein] => Acetoacetyl-[acp]. Reaction R04355 (134741298, FASN1, 134747784, 134748511, 134749886, 134749887, FASN3, 134755633, 134742391), as in step 1 of module M00083.

## Further reactions
- Hexadecanoic acid => Palmitoyl-CoA. ATP + Hexadecanoic acid + CoA <=> AMP + Palmitoyl-CoA + Diphosphate (R01280, EC 6.2.1.3). Catalysed by long-chain-fatty-acid---CoA ligase: Acsl (134740850), 134746648; long-chain-fatty-acid---CoA ligase: bgm (134755823).
- Hexadecanoyl-[acp] => Hexadecanoic acid. Hexadecanoyl-[acp] + H2O <=> Acyl-carrier protein + Hexadecanoic acid (R01706, EC 2.3.1.85). Catalysed by fatty acid synthase, animal type: 134741298, FASN1, 134747784, 134748511, 134749886, 134749887, FASN3, 134755633.
- Hexadecanoyl-[acp] => 3-Oxostearoyl-[acp]. Hexadecanoyl-[acp] + Malonyl-[acyl-carrier protein] <=> 3-Oxostearoyl-[acp] + Acyl-carrier protein + CO2 (R07762, EC 2.3.1.179, 2.3.1.199). Catalysed by 3-oxoacyl-[acyl-carrier-protein] synthase II: 134742391; elongation of very long chain fatty acids protein 6: Baldspot (134743178).
- Palmitoyl-CoA => Hexadecanoic acid. Palmitoyl-CoA + H2O <=> CoA + Hexadecanoic acid (R01274, EC 3.1.2.22). Catalysed by palmitoyl-protein thioesterase: Ppt2 (134740518), 134745269, 134745536.
- Palmitoyl-CoA => 3-Oxostearoyl-CoA. Malonyl-CoA + Palmitoyl-CoA <=> 3-Oxostearoyl-CoA + CoA + CO2 (R07758, EC 2.3.1.199). Catalysed by elongation of very long chain fatty acids protein 6: Baldspot.
- 3-Oxostearoyl-CoA => 3-Hydroxyoctadecanoyl-CoA. 3-Oxostearoyl-CoA + NADPH + H+ <=> 3-Hydroxyoctadecanoyl-CoA + NADP+ (R07759, EC 1.1.1.330). Catalysed by 17beta-estradiol 17-dehydrogenase / very-long-chain 3-oxoacyl-CoA reductase: spidey (134750140).
- 3-Hydroxyoctadecanoyl-CoA => (2E)-Octadecenoyl-CoA. 3-Hydroxyoctadecanoyl-CoA <=> (2E)-Octadecenoyl-CoA + H2O (R07760, EC 4.2.1.134). Catalysed by very-long-chain (3R)-3-hydroxyacyl-CoA dehydratase: Hacd2 (134748966), Hacd1 (134754647), 134755632.
- (2E)-Octadecenoyl-CoA => Stearoyl-CoA. (2E)-Octadecenoyl-CoA + NADPH + H+ <=> Stearoyl-CoA + NADP+ (R07761, EC 1.3.1.93). Catalysed by very-long-chain enoyl-CoA reductase: Sc2 (134755820).
- Links Stearoyl-CoA and Oleoyl-CoA. Stearoyl-CoA + 2 Ferrocytochrome b5 + Oxygen + 2 H+ <=> Oleoyl-CoA + 2 Ferricytochrome b5 + 2 H2O (R02222, EC 1.14.19.1). Catalysed by stearoyl-CoA desaturase (Delta-9 desaturase): 134741293, 134743962, 134743987, 134744008, DESAT4 (134744019), Desat3 (134744940), 134745783, 134747906, 134749135, 134751069, 134751458, 134751471, 134752570, 134753375, 134755621.
- L-Palmitoylcarnitine => Palmitoyl-CoA. Palmitoyl-CoA + L-Carnitine <=> CoA + L-Palmitoylcarnitine (R01923, EC 2.3.1.21). Catalysed by carnitine O-palmitoyltransferase 1, liver isoform: whd (134754218); carnitine O-palmitoyltransferase 2: CPT2 (134742199).
- Malonate => Malonyl-CoA. ATP + Malonate + CoA <=> AMP + Diphosphate + Malonyl-CoA (R12300, EC 6.2.1.76, 6.2.1.-). Catalysed by malonyl-CoA/methylmalonyl-CoA synthetase: Acsf3 (134751105).

## Other genes on the map
- 134741383: very long chain fatty acid elongase 4-like isoform X1 [K10249; EC 2.3.1.199]
- 134742679: very long chain fatty acid elongase 7-like [K10249; EC 2.3.1.199]
- 134742863: very long chain fatty acid elongase 7-like [K10249; EC 2.3.1.199]
- 134748625: very long chain fatty acid elongase AAEL008004-like [K10249; EC 2.3.1.199]
- 134742671: very long chain fatty acid elongase 7-like [K10250; EC 2.3.1.199]
- 134742674: very long chain fatty acid elongase 7-like [K10250; EC 2.3.1.199]
- 134742677: very long chain fatty acid elongase 7-like [K10250; EC 2.3.1.199]
- sit (134742678): very long chain fatty acid elongase 7-like [K10250; EC 2.3.1.199]
- 134743038: very long chain fatty acid elongase 7-like [K10250; EC 2.3.1.199]
- 134743112: very long chain fatty acid elongase AAEL008004-like isoform X1 [K10250; EC 2.3.1.199]
- Elovl7 (134743114): very long chain fatty acid elongase 7 [K10250; EC 2.3.1.199]
- 134749301: very long chain fatty acid elongase 7 [K10250; EC 2.3.1.199]
- 134750412: very long chain fatty acid elongase AAEL008004-like [K10250; EC 2.3.1.199]
- 134753840: estradiol 17-beta-dehydrogenase 8 [K13370; EC 1.1.1.62, 1.1.1.239]

## Modules complete in this genome
- beta-Oxidation, acyl-CoA synthesis (M00086)
- Fatty acid elongation in endoplasmic reticulum (M00415)
- Fatty acid biosynthesis, initiation (M00082)
- Fatty acid biosynthesis, elongation (M00083)
- Fatty acid elongation in mitochondria (M00085)
- beta-Oxidation (M00087)
- beta-Oxidation, peroxisome, VLCFA (M00861)
